Monoterpenoid biosynthesis in Fusobacterium periodonticum
Subsystem of 860.19 (emmamglass/PATHGENN), a genome-scale metabolic model of Fusobacterium periodonticum. It holds 3 reactions and 1 gene.
The model file names no subsystems; reactions are grouped by the subsystem or pathway that their identifiers have in BiGG, VMH, KEGG or MetaCyc, so a group may be only a fragment of its pathway.

1. (-)-Limonene,NADPH:oxygen oxidoreductase (6-hydroxylating), EC 1.14.13.48
   Limonene + NADPH + O2 + H+ -> (-)-trans-Carveol + H2O + NADP  (cytosol)
   Genes: ag:AAC25032

2. Carveol Dehydrogenase, EC 1.1.1.243
   NADP + (-)-trans-Carveol <-> Carvol + NADPH + H+  (cytosol)
   Genes: ag:AAC25032

3. (-)-Limonene,NADPH:oxygen oxidoreductase (7-hydroxylating), EC 1.14.13.49
   NADPH + O2 + H+ + Limonene -> Perillyl alcohol + H2O + NADP  (cytosol)
   Genes: ag:AAC25032